Pathway: Biosynthesis of cofactors - Anopheles coluzzii
KEGG pathway acoz01240
Organism: Anopheles coluzzii (Eukaryotes > Animals > Insects > Diptera)
Genes are placed on KEGG's reference pathway by orthology. The organism may not use every step.
Only part of this genome's gene assignments is listed here.
Class: Pathway map

Heme biosynthesis, animals and fungi, glycine => heme (module M00868, complete in this genome):
1. Glycine => 5-Aminolevulinate. Succinyl-CoA + Glycine <=> 5-Aminolevulinate + CoA + CO2 (R00830, EC 2.3.1.37). Catalysed by 5-aminolevulinate synthase: Alas (120947787).
2. 5-Aminolevulinate => Porphobilinogen. 2 5-Aminolevulinate <=> Porphobilinogen + 2 H2O (R00036, EC 4.2.1.24). Catalysed by porphobilinogen synthase: 120956502.
3. Porphobilinogen => Hydroxymethylbilane. 4 Porphobilinogen + H2O <=> Hydroxymethylbilane + 4 Ammonia (R00084, EC 2.5.1.61). Catalysed by hydroxymethylbilane synthase: l(3)02640 (120959971).
4. Hydroxymethylbilane => Uroporphyrinogen III. Hydroxymethylbilane <=> Uroporphyrinogen III + H2O (R03165, EC 4.2.1.75). Catalysed by uroporphyrinogen-III synthase: 120955562.
5. Uroporphyrinogen III => Coproporphyrinogen III. Uroporphyrinogen III <=> Coproporphyrinogen III + 4 CO2 (R03197, EC 4.1.1.37). Catalysed by uroporphyrinogen decarboxylase: Urod (120956686).
6. Coproporphyrinogen III => Protoporphyrinogen IX. Coproporphyrinogen III + Oxygen <=> Protoporphyrinogen IX + 2 CO2 + 2 H2O (R03220, EC 1.3.3.3). Catalysed by coproporphyrinogen III oxidase: Coprox (120948972).
7. Protoporphyrinogen IX => Protoporphyrin. Protoporphyrinogen IX + 3 Oxygen <=> Protoporphyrin + 3 Hydrogen peroxide (R03222, EC 1.3.3.4). Catalysed by protoporphyrinogen/coproporphyrinogen III oxidase: Ppox (120951620).
8. Protoporphyrin => Heme. Protoporphyrin + Fe2+ <=> Heme + 2 H+ (R00310, EC 4.98.1.1). Catalysed by protoporphyrin/coproporphyrin ferrochelatase: FeCH (120947263).

Adenine ribonucleotide biosynthesis, IMP => ADP,ATP (module M00049, complete in this genome):
1. IMP => N6-(1,2-Dicarboxyethyl)-AMP. GTP + IMP + L-Aspartate <=> GDP + Orthophosphate + N6-(1,2-Dicarboxyethyl)-AMP (R01135, EC 6.3.4.4). Catalysed by adenylosuccinate synthase: Adss (120948325).
2. N6-(1,2-Dicarboxyethyl)-AMP => AMP. N6-(1,2-Dicarboxyethyl)-AMP <=> Fumarate + AMP (R01083, EC 4.3.2.2). Catalysed by adenylosuccinate lyase: Adsl (120952797).
3. AMP => ADP. ATP + AMP <=> 2 ADP (R00127, EC 2.7.4.3). Catalysed by adenylate kinase: Ak2 (120953356), Ak1 (120955700); adenylate kinase: Ak6 (120953613). Alternatively: Nucleoside triphosphate + AMP <=> NDP + ADP (R00333, EC 2.7.4.10). Catalysed by nucleoside-triphosphate--adenylate kinase: Ak3 (120958966).
4. ADP => ATP. ATP + NDP <=> ADP + Nucleoside triphosphate (R00331, EC 2.7.4.6). Catalysed by nucleoside-diphosphate kinase: 120950856, awd (120951225), 120951583.

Pyrimidine ribonucleotide biosynthesis, UMP => UDP/UTP,CDP/CTP (module M00052, complete in this genome):
1. UMP <=> UDP. ATP + UMP <=> ADP + UDP (R00158, EC 2.7.4.14). Catalysed by UMP-CMP kinase: Dak1 (120948714).
2. UDP <=> UTP. ATP + UDP <=> ADP + UTP (R00156, EC 2.7.4.6). Catalysed by nucleoside-diphosphate kinase: 120950856, awd, 120951583.
3. UTP => CTP. ATP + UTP + Ammonia <=> ADP + Orthophosphate + CTP (R00571, EC 6.3.4.2). Catalysed by CTP synthase: Ctps (120958970). Alternatively: ATP + UTP + L-Glutamine + H2O <=> ADP + Orthophosphate + CTP + L-Glutamate (R00573, EC 6.3.4.2). Catalysed by CTP synthase: Ctps.
4. CTP <=> CDP. ATP + CDP <=> ADP + CTP (R00570, EC 2.7.4.6). Catalysed by nucleoside-diphosphate kinase: 120950856, awd, 120951583.

C1-unit interconversion, eukaryotes (module M00141, complete in this genome):
1. Tetrahydrofolate => 5,10-Methylenetetrahydrofolate. 5,10-Methylenetetrahydrofolate + Glycine + H2O <=> Tetrahydrofolate + L-Serine (R00945, EC 2.1.2.1). Catalysed by glycine hydroxymethyltransferase: Shmt (120960846).
2. 5,10-Methylenetetrahydrofolate <=> 5,10-Methenyltetrahydrofolate. 5,10-Methylenetetrahydrofolate + NADP+ <=> 5,10-Methenyltetrahydrofolate + NADPH (R01220, EC 1.5.1.5). Catalysed by methylenetetrahydrofolate dehydrogenase (NADP+) / methenyltetrahydrofolate cyclohydrolase / formyltetrahydrofolate synthetase: pug (120947871). Alternatively: 5,10-Methylenetetrahydrofolate + NAD+ <=> 5,10-Methenyltetrahydrofolate + NADH (R01218, EC 1.5.1.15). Catalysed by methylenetetrahydrofolate dehydrogenase(NAD+) / 5,10-methenyltetrahydrofolate cyclohydrolase: Nmdmc (120953082).
3. 5,10-Methenyltetrahydrofolate <=> 10-Formyltetrahydrofolate. 5,10-Methenyltetrahydrofolate + H2O <=> 10-Formyltetrahydrofolate + H+ (R01655, EC 3.5.4.9). Catalysed by methylenetetrahydrofolate dehydrogenase (NADP+) / methenyltetrahydrofolate cyclohydrolase / formyltetrahydrofolate synthetase: pug; methylenetetrahydrofolate dehydrogenase(NAD+) / 5,10-methenyltetrahydrofolate cyclohydrolase: Nmdmc.
4. 10-Formyltetrahydrofolate => Tetrahydrofolate. Tetrahydrofolate + Formate + ATP <=> ADP + Orthophosphate + 10-Formyltetrahydrofolate (R00943, EC 6.3.4.3). Catalysed by methylenetetrahydrofolate dehydrogenase (NADP+) / methenyltetrahydrofolate cyclohydrolase / formyltetrahydrofolate synthetase: pug.

Coenzyme A biosynthesis, pantothenate => CoA (module M00120, complete in this genome):
1. Pantothenate => D-4'-Phosphopantothenate. ATP + Pantothenate <=> ADP + D-4'-Phosphopantothenate (R03018, EC 2.7.1.33). Catalysed by type II pantothenate kinase: 120955187, fbl (120957829).
2. D-4'-Phosphopantothenate => (R)-4'-Phosphopantothenoyl-L-cysteine. ATP + D-4'-Phosphopantothenate + L-Cysteine <=> AMP + Diphosphate + (R)-4'-Phosphopantothenoyl-L-cysteine (R04230, EC 6.3.2.51). Catalysed by phosphopantothenate---cysteine ligase (ATP): Ppcs (120948848).
3. (R)-4'-Phosphopantothenoyl-L-cysteine => Pantetheine 4'-phosphate. (R)-4'-Phosphopantothenoyl-L-cysteine <=> Pantetheine 4'-phosphate + CO2 (R03269, EC 4.1.1.36). Catalysed by phosphopantothenoylcysteine decarboxylase: Ppcdc (120958224).
4. Pantetheine 4'-phosphate => Dephospho-CoA. ATP + Pantetheine 4'-phosphate <=> Diphosphate + Dephospho-CoA (R03035, EC 2.7.7.3). Catalysed by phosphopantetheine adenylyltransferase / dephospho-CoA kinase: Ppat-Dpck (120951029).
5. Dephospho-CoA => CoA. ATP + Dephospho-CoA <=> ADP + CoA (R00130, EC 2.7.1.24). Catalysed by phosphopantetheine adenylyltransferase / dephospho-CoA kinase: Ppat-Dpck.

Molybdenum cofactor biosynthesis, GTP => molybdenum cofactor (module M00880, complete in this genome):
1. GTP => (8S)-3',8-Cyclo-7,8-dihydroguanosine 5'-triphosphate. GTP + S-Adenosyl-L-methionine + Reduced acceptor <=> (8S)-3',8-Cyclo-7,8-dihydroguanosine 5'-triphosphate + 5'-Deoxyadenosine + L-Methionine + Acceptor (R09394, EC 4.1.99.22). Catalysed by GTP 3',8-cyclase / cyclic pyranopterin monophosphate synthase: Mocs1 (120948367).
2. (8S)-3',8-Cyclo-7,8-dihydroguanosine 5'-triphosphate => Precursor Z. (8S)-3',8-Cyclo-7,8-dihydroguanosine 5'-triphosphate + H2O <=> Precursor Z + Diphosphate (R11372, EC 4.6.1.17). Catalysed by GTP 3',8-cyclase / cyclic pyranopterin monophosphate synthase: Mocs1.
3. Precursor Z => Molybdopterin. Precursor Z + 2 Thiocarboxy-[sulfur-carrier protein] <=> Molybdopterin + 2 Sulfur-carrier protein (R09395, EC 2.8.1.12). Catalysed by molybdopterin synthase catalytic subunit: Mocs2B (120951031).
4. Molybdopterin => Adenylated molybdopterin. ATP + Molybdopterin <=> Diphosphate + Adenylated molybdopterin (R09726, EC 2.7.7.75). Catalysed by gephyrin: cin (120947563).
5. Adenylated molybdopterin => Molybdoenzyme molybdenum cofactor. Adenylated molybdopterin + Molybdate <=> Molybdoenzyme molybdenum cofactor + AMP + H2O (R09735, EC 2.10.1.1). Catalysed by gephyrin: cin.

Lipoic acid biosynthesis, animals and bacteria, octanoyl-ACP => dihydrolipoyl-H => dihydrolipoyl-E2 (module M00883, complete in this genome):
1. Octanoyl-[acp] => [Glycine cleavage system H]-N6-octanoyl-L-lysine. Octanoyl-[acp] + Glycine cleavage system H <=> [Glycine cleavage system H]-N6-octanoyl-L-lysine + Acyl-carrier protein (R12428, EC 2.3.1.181). Catalysed by lipoyl(octanoyl) transferase 2: Lipt2 (120955981).
2. [Glycine cleavage system H]-N6-octanoyl-L-lysine => Dihydrolipoylprotein. [Glycine cleavage system H]-N6-octanoyl-L-lysine + [Fe-S] cluster scaffold protein carrying a [4Fe-4S]2+ cluster + 2 S-Adenosyl-L-methionine + 2 Reduced [2Fe-2S] ferredoxin + 8 H+ <=> Dihydrolipoylprotein + [Fe-S] cluster scaffold protein + 2 Hydrogen sulfide + 4 Fe2+ + 2 L-Methionine + 2 5'-Deoxyadenosine + 2 Oxidized [2Fe-2S] ferredoxin (R12424, EC 2.8.1.8). Catalysed by lipoyl synthase: Las (120954711).
3. Dihydrolipoylprotein => Enzyme N6-(dihydrolipoyl)lysine. Dihydrolipoylprotein + Lipoyl-carrier protein E2 <=> Glycine cleavage system H + Enzyme N6-(dihydrolipoyl)lysine (R12432, EC 2.3.1.204). Catalysed by lipoyltransferase 1: Lipt1 (120958837).

Glutathione biosynthesis, glutamate => glutathione (module M00118, complete in this genome):
1. L-Glutamate => gamma-L-Glutamyl-L-cysteine. ATP + L-Glutamate + L-Cysteine <=> ADP + Orthophosphate + gamma-L-Glutamyl-L-cysteine (R00894, EC 6.3.2.2). Catalysed by glutamate---cysteine ligase catalytic subunit: Gclc (120961616); glutamate---cysteine ligase regulatory subunit: Gclm (120956986).
2. gamma-L-Glutamyl-L-cysteine => Glutathione. ATP + gamma-L-Glutamyl-L-cysteine + Glycine <=> ADP + Orthophosphate + Glutathione (R00497, EC 6.3.2.3). Catalysed by glutathione synthase: 120950130.

Ascorbate biosynthesis, animals, glucose-1P => ascorbate (module M00129, partly present):
1. D-Glucose 1-phosphate => UDP-glucose. UTP + D-Glucose 1-phosphate <=> Diphosphate + UDP-glucose (R00289, EC 2.7.7.9). Catalysed by UTP--glucose-1-phosphate uridylyltransferase: UGP (120951633).
2. UDP-glucose => UDP-glucuronate. UDP-glucose + H2O + 2 NAD+ <=> UDP-glucuronate + 2 NADH + 2 H+ (R00286, EC 1.1.1.22). Catalysed by UDPglucose 6-dehydrogenase: sgl (120949771).
3. UDP-glucuronate => beta-D-Glucuronoside. UDP-glucuronate + ROH <=> UDP + beta-D-Glucuronoside (R01383, EC 2.4.1.17). Catalysed by glucuronosyltransferase: 120948138, 120948893, 120949183, 120949990, 120951035, 120951287, 120953259, 120953260, 120954599, 120954755, 120955198, 120957987, 120958710, 120959006, 120959007, 120960113.
4. beta-D-Glucuronoside => D-Glucuronate. H2O + beta-D-Glucuronoside <=> D-Glucuronate + Alcohol (R01478, EC 3.2.1.31). Catalysed by beta-glucuronidase: 120956713.
5. D-Glucuronate => L-Gulonate. L-Gulonate + NADP+ <=> D-Glucuronate + NADPH + H+ (R01481, EC 1.1.1.2). Catalysed by alcohol dehydrogenase (NADP+): 120948838.
6. L-Gulonate => L-Gulono-1,4-lactone. L-Gulono-1,4-lactone + H2O <=> L-Gulonate (R02933, EC 3.1.1.17). Catalysed by gluconolactonase: 120951552, 120958459, 120958460.
7. L-Gulono-1,4-lactone => Ascorbate. Reaction R03184 then R00647 or R10053.

De novo pyrimidine biosynthesis, glutamine (+ PRPP) => UMP (module M00051, partly present):
1. L-Glutamine => Carbamoyl phosphate. 2 ATP + L-Glutamine + HCO3- + H2O <=> 2 ADP + Orthophosphate + L-Glutamate + Carbamoyl phosphate (R00575, EC 6.3.5.5). Catalysed by carbamoyl-phosphate synthase / aspartate carbamoyltransferase / dihydroorotase: rudimentary (120949972).
2. Carbamoyl phosphate => N-Carbamoyl-L-aspartate. Carbamoyl phosphate + L-Aspartate <=> Orthophosphate + N-Carbamoyl-L-aspartate (R01397, EC 2.1.3.2). Catalysed by carbamoyl-phosphate synthase / aspartate carbamoyltransferase / dihydroorotase: rudimentary.
3. N-Carbamoyl-L-aspartate => (S)-Dihydroorotate. (S)-Dihydroorotate + H2O <=> N-Carbamoyl-L-aspartate (R01993, EC 3.5.2.3). Catalysed by carbamoyl-phosphate synthase / aspartate carbamoyltransferase / dihydroorotase: rudimentary.
4. (S)-Dihydroorotate => Orotate. (S)-Dihydroorotate + Quinone <=> Orotate + Hydroquinone (R01868, EC 1.3.5.2). Catalysed by dihydroorotate dehydrogenase: Dhod (120961597).
5. Orotate + 5-Phospho-alpha-D-ribose 1-diphosphate => Orotidine 5'-phosphate. Orotidine 5'-phosphate + Diphosphate <=> Orotate + 5-Phospho-alpha-D-ribose 1-diphosphate (R01870, EC 2.4.2.10). Catalysed by uridine monophosphate synthetase: r-l (120947231).
6. Orotidine 5'-phosphate => UMP. Orotidine 5'-phosphate <=> UMP + CO2 (R00965, EC 4.1.1.23). Catalysed by uridine monophosphate synthetase: r-l.

Heme biosynthesis, bacteria, glutamyl-tRNA => coproporphyrin III => heme (module M00926, partly present):
1. L-Glutamyl-tRNA(Glu) => (S)-4-Amino-5-oxopentanoate. Reaction R04109.
2. (S)-4-Amino-5-oxopentanoate => 5-Aminolevulinate. Reaction R02272.
3. 5-Aminolevulinate => Porphobilinogen. Reaction R00036 (120956502), as in step 2 of module M00868.
4. Porphobilinogen => Hydroxymethylbilane. Reaction R00084 (l(3)02640), as in step 3 of module M00868.
5. Hydroxymethylbilane => Uroporphyrinogen III. Reaction R03165 (120955562), as in step 4 of module M00868.
6. Uroporphyrinogen III => Coproporphyrinogen III. Reaction R03197 (Urod), as in step 5 of module M00868.
7. Coproporphyrinogen III => Coproporphyrin III. Coproporphyrinogen III + 3 Oxygen <=> Coproporphyrin III + 3 Hydrogen peroxide (R04178, EC 1.3.3.15). Catalysed by protoporphyrinogen/coproporphyrinogen III oxidase: Ppox.
8. Coproporphyrin III => Fe-coproporphyrin III. Fe-coproporphyrin III + 2 H+ <=> Coproporphyrin III + Fe2+ (R11329, EC 4.99.1.9). Catalysed by protoporphyrin/coproporphyrin ferrochelatase: FeCH.
9. Fe-coproporphyrin III => Heme. Reaction R11522.

Ubiquinone biosynthesis, eukaryotes, 4-hydroxybenzoate + polyprenyl-PP => ubiquinone (module M00128, partly present):
1. 4-Hydroxybenzoate + all-trans-Polyprenyl diphosphate => 4-Hydroxy-3-polyprenylbenzoate. all-trans-Polyprenyl diphosphate + 4-Hydroxybenzoate <=> 4-Hydroxy-3-polyprenylbenzoate + Diphosphate (R05000, EC 2.5.1.39). Catalysed by 4-hydroxybenzoate polyprenyltransferase: Coq2 (120951113).
2. 4-Hydroxy-3-polyprenylbenzoate => 3,4-Dihydroxy-5-polyprenylbenzoate. 4-Hydroxy-3-polyprenylbenzoate + 2 Reduced [2Fe-2S] ferredoxin + Oxygen + 2 H+ <=> 3,4-Dihydroxy-5-polyprenylbenzoate + 2 Oxidized [2Fe-2S] ferredoxin + H2O (R08770, EC 1.14.15.45). Catalysed by 4-hydroxy-3-polyprenylbenzoate 5-hydroxylase / 2-methoxy-6-polyprenylphenol 4-hydroxylase: Coq6 (120952377).
3. 3,4-Dihydroxy-5-polyprenylbenzoate => 3-Methoxy-4-hydroxy-5-polyprenylbenzoate. 3,4-Dihydroxy-5-polyprenylbenzoate + S-Adenosyl-L-methionine <=> 3-Methoxy-4-hydroxy-5-polyprenylbenzoate + S-Adenosyl-L-homocysteine (R08771, EC 2.1.1.114). Catalysed by polyprenyldihydroxybenzoate methyltransferase / 3-demethylubiquinol 3-O-methyltransferase: 120957077, Coq3 (120958582).
4. 3-Methoxy-4-hydroxy-5-polyprenylbenzoate => 2-Polyprenyl-6-methoxyphenol. Reaction R08772.
5. 2-Polyprenyl-6-methoxyphenol => 2-Methoxy-6-all-trans-polyprenyl-1,4-benzoquinol. 2-Polyprenyl-6-methoxyphenol + 2 Reduced [2Fe-2S] ferredoxin + Oxygen + 2 H+ <=> 2-Methoxy-6-all-trans-polyprenyl-1,4-benzoquinol + 2 Oxidized [2Fe-2S] ferredoxin + H2O (R13426, EC 1.14.15.46). Catalysed by 4-hydroxy-3-polyprenylbenzoate 5-hydroxylase / 2-methoxy-6-polyprenylphenol 4-hydroxylase: Coq6.
6. 2-Methoxy-6-all-trans-polyprenyl-1,4-benzoquinol => 5-Methoxy-2-methyl-3-(all-trans-polyprenyl)benzene-1,4-diol. S-Adenosyl-L-methionine + 2-Methoxy-6-all-trans-polyprenyl-1,4-benzoquinol <=> S-Adenosyl-L-homocysteine + 5-Methoxy-2-methyl-3-(all-trans-polyprenyl)benzene-1,4-diol (R09737, EC 2.1.1.201). Catalysed by 2-methoxy-6-polyprenyl-1,4-benzoquinol methylase: Coq5 (120958746), 120958756.
7. 5-Methoxy-2-methyl-3-(all-trans-polyprenyl)benzene-1,4-diol => 2-Polyprenyl-3-methyl-6-methoxy-1,4-benzoquinone. Reaction R13456.
8. 2-Polyprenyl-3-methyl-6-methoxy-1,4-benzoquinone => 2-Polyprenyl-3-methyl-5-hydroxy-6-methoxy-1,4-benzoquinone. Reaction R13408.
9. 2-Polyprenyl-3-methyl-5-hydroxy-6-methoxy-1,4-benzoquinone => Ubiquinone. 2-Polyprenyl-3-methyl-5-hydroxy-6-methoxy-1,4-benzoquinone + S-Adenosyl-L-methionine <=> Ubiquinone + S-Adenosyl-L-homocysteine (R08781, EC 2.1.1.64). Catalysed by polyprenyldihydroxybenzoate methyltransferase / 3-demethylubiquinol 3-O-methyltransferase: 120957077, Coq3.

NAD biosynthesis, tryptophan => quinolinate => NAD (module M00912, partly present):
1. L-Tryptophan => L-Formylkynurenine. L-Tryptophan + Oxygen <=> L-Formylkynurenine (R00678, EC 1.13.11.11). Catalysed by tryptophan 2,3-dioxygenase: vermilion (120948234).
2. L-Formylkynurenine => L-Kynurenine. L-Formylkynurenine + H2O <=> Formate + L-Kynurenine (R01959, EC 3.5.1.9). Catalysed by arylformamidase: 120956615.
3. L-Kynurenine => 3-Hydroxy-L-kynurenine. L-Kynurenine + Oxygen + NADPH + H+ <=> 3-Hydroxy-L-kynurenine + NADP+ + H2O (R01960, EC 1.14.13.9). Catalysed by kynurenine 3-monooxygenase: cn (120947932).
4. 3-Hydroxy-L-kynurenine => 3-Hydroxyanthranilate. Reaction R02668.
5. 3-Hydroxyanthranilate => 2-Amino-3-carboxymuconate semialdehyde. Reaction R02665.
6. 2-Amino-3-carboxymuconate semialdehyde => Quinolinate. Quinolinate + H2O <=> 2-Amino-3-carboxymuconate semialdehyde (R04293). Non-enzymatic.
7. Quinolinate => Nicotinate D-ribonucleotide. Reaction R03348.
8. Nicotinate D-ribonucleotide => Deamino-NAD+. ATP + Nicotinate D-ribonucleotide <=> Diphosphate + Deamino-NAD+ (R03005, EC 2.7.7.1, 2.7.7.18). Catalysed by nicotinamide mononucleotide adenylyltransferase: Nmnat (120956503).
9. Deamino-NAD+ => NAD+. ATP + Deamino-NAD+ + L-Glutamine + H2O <=> AMP + Diphosphate + NAD+ + L-Glutamate (R00257, EC 6.3.5.1). Catalysed by NAD+ synthase (glutamine-hydrolysing): Nadsyn (120959055).

Lipoic acid biosynthesis, plants and bacteria, octanoyl-ACP => dihydrolipoyl-E2/H (module M00881, partly present):
1. Octanoyl-[acp] => [Lipoyl-carrier protein E2]-N6-octanoyl-L-lysine. Octanoyl-[acp] + Lipoyl-carrier protein E2 <=> [Lipoyl-carrier protein E2]-N6-octanoyl-L-lysine + Acyl-carrier protein (R12427, EC 2.3.1.181). Catalysed by lipoyltransferase 1: Lipt1.
2. [Lipoyl-carrier protein E2]-N6-octanoyl-L-lysine => Enzyme N6-(dihydrolipoyl)lysine. [Lipoyl-carrier protein E2]-N6-octanoyl-L-lysine + [Fe-S] cluster scaffold protein carrying a [4Fe-4S]2+ cluster + 2 S-Adenosyl-L-methionine + 2 Reduced [2Fe-2S] ferredoxin + 8 H+ <=> Enzyme N6-(dihydrolipoyl)lysine + [Fe-S] cluster scaffold protein + 2 Hydrogen sulfide + 4 Fe2+ + 2 L-Methionine + 2 5'-Deoxyadenosine + 2 Oxidized [2Fe-2S] ferredoxin (R12423, EC 2.8.1.8). Catalysed by lipoyl synthase: Las.
3. From the substrate of step 1: Octanoyl-[acp] => [Glycine cleavage system H]-N6-octanoyl-L-lysine. Reaction R12428 (Lipt2), as in step 1 of module M00883.
4. [Glycine cleavage system H]-N6-octanoyl-L-lysine => Dihydrolipoylprotein. Reaction R12424 (Las), as in step 2 of module M00883.

Further reactions:
L-Glutamate => L-Glutamyl-tRNA(Glu). tRNA(Glu) + L-Glutamate + ATP <=> L-Glutamyl-tRNA(Glu) + Diphosphate + AMP (R05578, EC 6.1.1.17). Catalysed by glutamyl-tRNA synthetase: GluRS-m (120948281); bifunctional glutamyl/prolyl-tRNA synthetase: GluProRS (120951359).
Malonyl-[acp] methyl ester => 3-Ketoglutaryl-[acp] methyl ester. Malonyl-[acp] methyl ester + Malonyl-[acyl-carrier protein] <=> 3-Ketoglutaryl-[acp] methyl ester + CO2 + Acyl-carrier protein (R10115, EC 2.3.1.179). Catalysed by 3-oxoacyl-[acyl-carrier-protein] synthase II: 120948081.
Glutaryl-[acp] methyl ester => 3-Ketopimeloyl-[acp] methyl ester. Glutaryl-[acp] methyl ester + Malonyl-[acyl-carrier protein] <=> 3-Ketopimeloyl-[acp] methyl ester + CO2 + Acyl-carrier protein (R10119, EC 2.3.1.179). Catalysed by 3-oxoacyl-[acyl-carrier-protein] synthase II: 120948081.
FMN => FAD. ATP + FMN <=> Diphosphate + FAD (R00161, EC 2.7.7.2). Catalysed by FAD synthetase: 120949014.
5-Methoxy-2-methyl-3-(all-trans-polyprenyl)benzene-1,4-diol => 3-Demethylubiquinol. 5-Methoxy-2-methyl-3-(all-trans-polyprenyl)benzene-1,4-diol + Reduced acceptor + Oxygen <=> 3-Demethylubiquinol + Acceptor + H2O (R12067, EC 1.14.99.60). Catalysed by 3-demethoxyubiquinol 3-hydroxylase: Coq7 (120947975), 120952927.
D-Fructose 6-phosphate => D-Mannose 6-phosphate. D-Mannose 6-phosphate <=> D-Fructose 6-phosphate (R00772, EC 5.3.1.8). Catalysed by mannose-6-phosphate isomerase: Mpi (120952786).
D-Mannose 6-phosphate <=> D-Mannose 1-phosphate (R01818, EC 5.4.2.8). Catalysed by phosphomannomutase: Pmm2 (120957852).
D-Mannose 1-phosphate => GDP-mannose. GTP + D-Mannose 1-phosphate <=> Diphosphate + GDP-mannose (R00885, EC 2.7.7.13). Catalysed by mannose-1-phosphate guanylyltransferase: Gmppb (120951847), Gmppa (120958131).
Dihydrofolate <=> Tetrahydrofolate. Tetrahydrofolate + NAD+ <=> Dihydrofolate + NADH + H+ (R00936, EC 1.5.1.3). Catalysed by dihydrofolate reductase: Dhfr (120960034).
Dihydrofolate <=> Tetrahydrofolate. Tetrahydrofolate + NADP+ <=> Dihydrofolate + NADPH + H+ (R00939, EC 1.5.1.3). Catalysed by dihydrofolate reductase: Dhfr.
2-Oxo-3-hydroxy-4-phosphobutanoate <=> O-Phospho-4-hydroxy-L-threonine. O-Phospho-4-hydroxy-L-threonine + 2-Oxoglutarate <=> 2-Oxo-3-hydroxy-4-phosphobutanoate + L-Glutamate (R05085, EC 2.6.1.52). Catalysed by phosphoserine aminotransferase: 120954021.
Pyridoxine phosphate => Pyridoxal phosphate. Pyridoxine phosphate + Oxygen <=> Hydrogen peroxide + Pyridoxal phosphate (R00278, EC 1.4.3.5). Catalysed by pyridoxamine 5'-phosphate oxidase: 120953571.
Thiamin monophosphate => Thiamine. Thiamin monophosphate + H2O <=> Thiamine + Orthophosphate (R02135, EC 3.1.3.1). Catalysed by alkaline phosphatase: 120949709, 120950463, 120951314, 120953013, 120954958, 120954988, 120954989, 120956264, Alp4 (120956696).
Thiamine => Thiamin diphosphate. ATP + Thiamine <=> AMP + Thiamin diphosphate (R00619, EC 2.7.6.2). Catalysed by thiamine pyrophosphokinase: 120948386.
L-Valine <=> 3-Methyl-2-oxobutanoic acid. L-Valine + 2-Oxoglutarate <=> 3-Methyl-2-oxobutanoic acid + L-Glutamate (R01214, EC 2.6.1.42). Catalysed by branched-chain amino acid aminotransferase: Bcat (120947461).
3-Aminopropanal => beta-Alanine. 3-Aminopropanal + NAD+ + H2O <=> beta-Alanine + NADH + H+ (R00904, EC 1.2.1.3). Catalysed by aldehyde dehydrogenase (NAD+): Aldh (120948220), 120950343, 120955602.
7,8-Dihydroneopterin 3'-triphosphate => 7,8-Dihydroneopterin. 7,8-Dihydroneopterin 3'-triphosphate + 3 H2O <=> 7,8-Dihydroneopterin + 3 Orthophosphate (R04620, EC 3.1.3.1). Catalysed by alkaline phosphatase: 120949709, 120950463, 120951314, 120953013, 120954958, 120954988, 120954989, 120956264, Alp4.
Phylloquinol => Vitamin K1 epoxide. Gla protein + Vitamin K1 epoxide + H2O <=> Gla protein precursor + Phylloquinol + CO2 + Oxygen (R05144, EC 4.1.1.90). Catalysed by vitamin K-dependent gamma-carboxylase: 120952145.
Vitamin K1 epoxide => Phylloquinone. Phylloquinone + Oxidized dithiothreitol + H2O <=> Vitamin K1 epoxide + Dithiothreitol (R03511, EC 1.17.4.4). Catalysed by vitamin-K-epoxide reductase (warfarin-sensitive): Vkor (120956807).
Heme => Heme O. Heme + H2O + trans,trans-Farnesyl diphosphate <=> Heme O + Diphosphate (R07411, EC 2.5.1.141). Catalysed by heme o synthase: Cox10 (120957372).
Heme O => Heme A. Heme O + H2O + 2 Acceptor <=> Heme A + 2 Reduced acceptor (R07412, EC 1.17.99.9). Catalysed by heme a synthase: 120953038.
GTP => 7,8-Dihydroneopterin 3'-triphosphate. GTP + H2O <=> 7,8-Dihydroneopterin 3'-triphosphate + Formate (R00424, EC 3.5.4.16). Catalysed by GTP cyclohydrolase IA: Pu (120950439).
7,8-Dihydroneopterin 3'-triphosphate => 6-Pyruvoyltetrahydropterin. 7,8-Dihydroneopterin 3'-triphosphate <=> 6-Pyruvoyltetrahydropterin + Triphosphate (R04286, EC 4.2.3.12). Catalysed by 6-pyruvoyltetrahydropterin/6-carboxytetrahydropterin synthase: purple (120957844).
6-Pyruvoyltetrahydropterin => Tetrahydrobiopterin. Tetrahydrobiopterin + 2 NADP+ <=> 6-Pyruvoyltetrahydropterin + 2 NADPH + 2 H+ (R08208, EC 1.1.1.153). Catalysed by sepiapterin reductase: 120959864.
Menaquinol => 2,3-Epoxymenaquinone. 2,3-Epoxymenaquinone + Gla protein + H2O <=> Menaquinol + Gla protein precursor + CO2 + Oxygen (R09991, EC 4.1.1.90). Catalysed by vitamin K-dependent gamma-carboxylase: 120952145.
2,3-Epoxymenaquinone => Menaquinone. 2,3-Epoxymenaquinone + Dithiothreitol <=> Menaquinone + Oxidized dithiothreitol + H2O (R09992, EC 1.17.4.4). Catalysed by vitamin-K-epoxide reductase (warfarin-sensitive): Vkor.
NAD+ => NADP+. ATP + NAD+ <=> ADP + NADP+ (R00104, EC 2.7.1.23). Catalysed by NAD+ kinase: 120955473, Nadk2 (120961706).
Dihydrofolate <=> Folate. Dihydrofolate + NAD+ <=> Folate + NADH + H+ (R02235, EC 1.5.1.3). Catalysed by dihydrofolate reductase: Dhfr.
Folate => Tetrahydrofolate. Tetrahydrofolate + 2 NAD+ <=> Folate + 2 NADH + 2 H+ (R00937, EC 1.5.1.3). Catalysed by dihydrofolate reductase: Dhfr.
Folate => Tetrahydrofolate. Tetrahydrofolate + 2 NADP+ <=> Folate + 2 NADPH + 2 H+ (R00940, EC 1.5.1.3). Catalysed by dihydrofolate reductase: Dhfr.
Dihydrofolate <=> Folate. Dihydrofolate + NADP+ <=> Folate + NADPH + H+ (R02236, EC 1.5.1.3). Catalysed by dihydrofolate reductase: Dhfr.
Enzyme N6-(dihydrolipoyl)lysine <=> Enzyme N6-(lipoyl)lysine. Enzyme N6-(dihydrolipoyl)lysine + NAD+ <=> Enzyme N6-(lipoyl)lysine + NADH + H+ (R07618, EC 1.8.1.4). Catalysed by dihydrolipoyl dehydrogenase: 120955778.
Pyridoxal <=> Pyridoxal phosphate. Pyridoxal phosphate + H2O <=> Pyridoxal + Orthophosphate (R00173, EC 3.1.3.74). Catalysed by pyridoxal phosphate phosphatase PHOSPHO2: 120952379.
Pyridoxal <=> Pyridoxal phosphate. ATP + Pyridoxal <=> ADP + Pyridoxal phosphate (R00174, EC 2.7.1.35). Catalysed by pyridoxine kinase: 120950956.
L-Methionine => S-Adenosyl-L-methionine. Orthophosphate + Diphosphate + S-Adenosyl-L-methionine <=> ATP + L-Methionine + H2O (R00177, EC 2.5.1.6). Catalysed by S-adenosylmethionine synthetase: Sam-S (120955402).
Nicotinate => Nicotinate D-ribonucleotide. Nicotinate D-ribonucleotide + Diphosphate + ADP + Orthophosphate <=> Nicotinate + 5-Phospho-alpha-D-ribose 1-diphosphate + ATP + H2O + H+ (R01724, EC 6.3.4.21). Catalysed by nicotinate phosphoribosyltransferase: Naprt (120958297).
Pyridoxine <=> Pyridoxine phosphate. ATP + Pyridoxine <=> ADP + Pyridoxine phosphate (R01909, EC 2.7.1.35). Catalysed by pyridoxine kinase: 120950956.
Pyridoxine <=> Pyridoxine phosphate. Pyridoxine + Orthophosphate <=> Pyridoxine phosphate + H2O (R01911, EC 3.1.3.74). Catalysed by pyridoxal phosphate phosphatase PHOSPHO2: 120952379.
Retinol <=> Retinal. Retinol + NAD+ <=> Retinal + NADH + H+ (R02124, EC 1.1.1.105). Catalysed by all-trans-retinol dehydrogenase (NAD+): 120952876, 120955980, 120958576.
3-(4-Hydroxyphenyl)pyruvate => Homogentisate. 3-(4-Hydroxyphenyl)pyruvate + Oxygen <=> Homogentisate + CO2 (R02521, EC 1.13.11.27). Catalysed by 4-hydroxyphenylpyruvate dioxygenase: 120947351.
L-Cysteine => [Enzyme]-S-sulfanylcysteine. [Enzyme]-cysteine + L-Cysteine <=> [Enzyme]-S-sulfanylcysteine + L-Alanine (R07460, EC 2.8.1.7). Catalysed by cysteine desulfurase: Nfs1 (120957817).
Retinol <=> Retinal. Retinol + NADP+ <=> Retinal + NADPH + H+ (R08379, EC 1.1.1.300). Catalysed by retinol dehydrogenase 12: 120948196, 120953870; retinol dehydrogenase 13: 120947685.
7,8-Dihydrobiopterin => Tetrahydrobiopterin. Tetrahydrobiopterin + NADP+ <=> 7,8-Dihydrobiopterin + NADPH + H+ (R11765, EC 1.5.1.3). Catalysed by dihydrofolate reductase: Dhfr.
THF-polyglutamate => Tetrahydrofolate. THF-polyglutamate + (n-1) H2O <=> Tetrahydrofolate + (n-1) L-Glutamate (R04242, EC 3.4.19.9). Catalysed by gamma-glutamyl hydrolase: 120950002.

Modules complete in this genome:
Adenine ribonucleotide biosynthesis, IMP => ADP,ATP (M00049)
Pyrimidine ribonucleotide biosynthesis, UMP => UDP/UTP,CDP/CTP (M00052)
C1-unit interconversion, eukaryotes (M00141)
Glutathione biosynthesis, glutamate => glutathione (M00118)
Coenzyme A biosynthesis, pantothenate => CoA (M00120)
Heme biosynthesis, animals and fungi, glycine => heme (M00868)
Tetrahydrobiopterin biosynthesis, GTP => BH4 (M00842)
Lipoic acid biosynthesis, eukaryotes, octanoyl-ACP => dihydrolipoyl-H (M00882)
Lipoic acid biosynthesis, animals and bacteria, octanoyl-ACP => dihydrolipoyl-H => dihydrolipoyl-E2 (M00883)
Molybdenum cofactor biosynthesis, GTP => molybdenum cofactor (M00880)
